Nucleotide interconversion in Actinomyces oris K20
Subsystem of AGORA 1.03 Actinomyces oris K20, a genome-scale metabolic model of Actinomyces oris K20. It holds 54 reactions and 26 genes.

- ATP + Deoxycytidine ⇌ ADP + dCMP + H+ in the cytosol. deoxycytidine kinase, no gene assigned.
- ATP + dCMP ⇌ ADP + dCDP in the cytosol. Cytidylate Kinase (dCMP) (EC 2.7.4.13, 2.7.4.14, 2.7.4.25), no gene assigned.
- ATP + dCDP ⇌ ADP + dCTP in the cytosol. Nucleoside-Diphosphate Kinase (ATP:dCDP) (EC 2.7.4.6), no gene assigned.
- dCTP + H2O + H+ → dUTP + Ammonium in the cytosol. dCTP deaminase (EC 3.5.4.13), encoded by g.27961.CDS.861.
- ATP + dUDP ⇌ ADP + dUTP in the cytosol. Nucleoside-Diphosphate Kinase (ATP:dUDP) (EC 2.7.4.6), no gene assigned.
- AMP + ATP ⇌ 2 ADP in the cytosol. Adenylate Kinase (EC 2.7.4.3), no gene assigned.
- ATP → 3,5-cyclic AMP(1-) + Diphosphate in the cytosol. Adenylate Cyclase (EC 4.6.1.1), encoded by g.27961.CDS.1209 or g.27961.CDS.1209.
- ADPribose + H2O → AMP + 2 H+ + alpha-D-Ribose 5-phosphate in the cytosol. ADPribose Diphosphatase (EC 3.6.1.13), encoded by g.27961.CDS.2029.
- L-aspartate(1-) + GTP + IMP → N6-(1,2-Dicarboxyethyl)-AMP + GDP + 2 H+ + phosphate in the cytosol. Adenylosuccinate Synthase (EC 6.3.4.4), encoded by g.27961.CDS.1589.
- H2O + adenosine 3,5-bismonophosphate(4-) → AMP + phosphate in the cytosol. 3, 5-Bisphosphate Nucleotidase (EC 3.1.3.7, 3.1.3.97), encoded by unknown gene.
- ATP + CMP ⇌ ADP + CDP in the cytosol. Cytidylate Kinase (CMP) (EC 2.7.4.14, 2.7.4.25), no gene assigned.
- ATP + CDP ⇌ ADP + CTP in the cytosol. Nucleoside-Diphosphate Kinase (ATP:CDP) (EC 2.7.4.6), no gene assigned.
- CTP + H2O + H+ → Ammonium + UTP in the cytosol. dCTP deaminase (EC 3.5.4.13), encoded by g.27961.CDS.861.
- ATP + Ammonium + UTP → ADP + CTP + 2 H+ + phosphate in the cytosol. CTP Synthase (NH3) (EC 6.3.4.2), encoded by g.27961.CDS.695.
- CTP + Reduced thioredoxin → dCTP + H2O + Oxidized thioredoxin in the cytosol. ribonucleoside-triphosphate reductase (CTP) (EC 1.17.4.2), encoded by g.27961.CDS.2026.
- ATP + UDP ⇌ ADP + UTP in the cytosol. Nucleoside-Diphosphate Kinase (ATP:UDP) (EC 2.7.4.6), no gene assigned.
- Reduced thioredoxin + UTP → dUTP + H2O + Oxidized thioredoxin in the cytosol. ribonucleoside-triphosphate reductase (UTP) (EC 1.17.4.2), encoded by g.27961.CDS.2026.
- CDP + Reduced thioredoxin → dCDP + H2O + Oxidized thioredoxin in the cytosol. Ribonucleoside-Diphosphate Reductase (CDP) (EC 1.17.4.1), encoded by g.27961.CDS.121 and (g.27961.CDS.421 or g.27961.CDS.196) and g.27961.CDS.82.
- ATP + Deoxyuridine → ADP + dUMP + H+ in the cytosol. Deoxyuridine Kinase (ATP:Deoxyuridine) (EC 2.7.1.145, 2.7.1.21), encoded by g.27961.CDS.1647.
- dUMP + 5,10-Methylenetetrahydrofolate → 7,8-Dihydrofolate + dTMP in the cytosol. Thymidylate Synthase (EC 2.1.1.45), encoded by g.27961.CDS.1739.
- ATP + dTMP → ADP + dTDP in the cytosol. DTMP Kinase (EC 2.7.4.12, 2.7.4.13, 2.7.4.9), encoded by unknown gene.
- ATP + dTDP ⇌ ADP + dTTP in the cytosol. Nucleoside-Diphosphate Kinase (ATP:dTDP) (EC 2.7.4.6), no gene assigned.
- dTTP + H2O → dTMP + H+ + Diphosphate in the cytosol. Nucleoside triphosphate pyrophosphorylase (dttp) (EC 3.6.1.19, 3.6.1.9), no gene assigned.
- ATP + dUMP ⇌ ADP + dUDP in the cytosol. ATP:dUMP Phosphotransferase, encoded by g.27961.CDS.508 or g.27961.CDS.2158.
- Deoxyuridine + phosphate ⇌ 2-Deoxy-D-ribose 1-phosphate + uracil in the cytosol. Deoxyuridine Phosphorylase (EC 2.4.2.1, 2.4.2.2, 2.4.2.3), encoded by g.27961.CDS.1605 or g.27961.CDS.107 or g.27961.CDS.1903.
- H2O + IMP + NAD+ → H+ + NADH + Xanthosine 5-phosphate in the cytosol. IMP Dehydrogenase (EC 1.1.1.205), encoded by g.27961.CDS.1324 or g.27961.CDS.1575.
- ATP + L-glutamine + H2O + Xanthosine 5-phosphate → AMP + L-glutamate(1-) + GMP + 2 H+ + Diphosphate in the cytosol. GMP Synthase (EC 6.3.5.2), encoded by g.27961.CDS.1176.
- ATP + GMP ⇌ ADP + GDP in the cytosol. Guanylate Kinase (GMP:ATP) (EC 2.7.4.8), encoded by g.27961.CDS.2158 or g.27961.CDS.2158.
- dATP + GMP ⇌ dADP + GDP in the cytosol. guanylate kinase (GMPdATP) (EC 2.7.4.8), encoded by g.27961.CDS.2158.
- ATP + dADP ⇌ ADP + dATP in the cytosol. Nucleoside-Diphosphate Kinase (ATP:dADP) (EC 2.7.4.6), no gene assigned.
- GMP + H2O → Guanosine + phosphate in the cytosol. 5-Nucleotidase (GMP) (EC 3.1.3.5), no gene assigned.
- Guanosine + H2O + H+ ⇌ Ammonium + xanthosine in the cytosol. Guanosine Aminohydrolase (EC 3.5.4.15), encoded by g.27961.CDS.1288.
- phosphate + xanthosine ⇌ alpha-D-Ribose 1-phosphate + Xanthine in the cytosol. Purine-Nucleoside Phosphorylase (Xanthosine) (EC 2.4.2.-, 2.4.2.1), encoded by g.27961.CDS.1903 or g.27961.CDS.107 or g.27961.CDS.1605.
- Adenosine + phosphate ⇌ Adenine + alpha-D-Ribose 1-phosphate in the cytosol. Purine-Nucleoside Phosphorylase (Adenosine) (EC 2.4.2.1), encoded by g.27961.CDS.1605 or g.27961.CDS.1903 or g.27961.CDS.107.
- H2O + Xanthosine 5-phosphate → phosphate + xanthosine in the cytosol. 5-Nucleotidase (XMP) (EC 3.1.3.5), no gene assigned.
- ATP + GDP ⇌ ADP + GTP in the cytosol. Nucleoside-Diphosphate Kinase (ATP:GDP) (EC 2.7.4.6), no gene assigned.
- ATP + IDP(3-) ⇌ ADP + ITP(3-) in the cytosol. Nucleoside-Diphosphate Kinase (ATP:IDP) (EC 2.7.4.6), no gene assigned.
- dAMP(2-) + H2O → 2-deoxyadenosine + phosphate in the cytosol. 5-Nucleotidase (dAMP) (EC 3.1.3.5, 3.1.3.89), no gene assigned.
- 2-deoxyadenosine + H2O + H+ → Deoxyinosine + Ammonium in the cytosol. Deoxyadenosine Deaminase (EC 3.5.4.4), encoded by g.27961.CDS.1517.
- AMP + H2O → Adenosine + phosphate in the cytosol. 5-Nucleotidase (AMP) (EC 3.1.3.5), no gene assigned.
- Adenosine + ATP → ADP + AMP + H+ in the cytosol. Adenosine Kinase (EC 2.7.1.20, 2.7.1.74), encoded by g.27961.CDS.1972.
- ADP + Reduced thioredoxin → dADP + H2O + Oxidized thioredoxin in the cytosol. Ribonucleoside-Diphosphate Reductase (ADP) (EC 1.17.4.1), encoded by g.27961.CDS.121 and (g.27961.CDS.196 or g.27961.CDS.421) and g.27961.CDS.82.
- GDP + Reduced thioredoxin → dGDP + H2O + Oxidized thioredoxin in the cytosol. Ribonucleoside-Diphosphate Reductase (GDP) (EC 1.17.4.1), encoded by g.27961.CDS.121 and g.27961.CDS.82 and (g.27961.CDS.421 or g.27961.CDS.196).
- ATP + dGMP ⇌ ADP + dGDP in the cytosol. Deoxyguanylate Kinase (dGMP:ATP) (EC 2.7.4.12, 2.7.4.13, 2.7.4.8), encoded by g.27961.CDS.2158 or g.27961.CDS.2158.
- ATP + dGDP ⇌ ADP + dGTP in the cytosol. Nucleoside-Diphosphate Kinase (ATP:dGDP) (EC 2.7.4.6), no gene assigned.
- dGTP + H2O → Deoxyguanosine + triphosphate(5-) in the cytosol. Nucleoside triphosphate tripolyhydrolase (EC 3.1.5.1), encoded by g.27961.CDS.2126.
- ATP + Deoxyguanosine → ADP + dGMP + H+ in the cytosol. ATP:Deoxyguanosine 5-Phosphotransferase, no gene assigned.
- dGMP + H2O → Deoxyguanosine + phosphate in the cytosol. 5-Nucleotidase (dGMP) (EC 3.1.3.5, 3.1.3.89), no gene assigned.
- Reduced thioredoxin + UDP → dUDP + H2O + Oxidized thioredoxin in the cytosol. Ribonucleoside-Diphosphate Reductase (UDP) (EC 1.17.4.1), encoded by g.27961.CDS.121 and (g.27961.CDS.196 or g.27961.CDS.421) and g.27961.CDS.82.
- ATP + Reduced thioredoxin → dATP + H2O + Oxidized thioredoxin in the cytosol. ribonucleoside-triphosphate reductase (ATP) (EC 1.17.4.2), encoded by g.27961.CDS.2026.
- GTP + Reduced thioredoxin → dGTP + H2O + Oxidized thioredoxin in the cytosol. ribonucleoside-triphosphate reductase (GTP) (EC 1.17.4.2), encoded by g.27961.CDS.2026.
- ATP + H+ + sulfate → 5-adenylyl sulfate(2-) + Diphosphate in the cytosol. Sulfate Adenylyltransferase (EC 2.7.7.4), encoded by g.27961.CDS.621 or g.27961.CDS.628.
- ATP + Thymidine → ADP + dTMP + H+ in the cytosol. Thymidine Kinase (ATP:Thymidine) (EC 2.7.1.145, 2.7.1.21), encoded by g.27961.CDS.1647.
- ATP + UMP ⇌ ADP + UDP in the cytosol. UMP Kinase (EC 2.7.4.14, 2.7.4.22, 2.7.4.4), encoded by g.27961.CDS.508 or g.27961.CDS.2158.